One subsystem of Automatically generated from KEGG database (sysbiomics/Limosilactobacillus_reuteri_KUB_AC5-GSMM), a genome-scale metabolic model of an organism or community that the file does not name: 13 reactions and 12 genes.

reaction | equation | compartment | EC | gene rule | PMID
ATP:4-amino-5-hydroxymethyl-2-methylpyrimidine 5-phosphotransferase | ATP + 4-Amino-5-hydroxymethyl-2-methylpyrimidine <-> ADP + 4-Amino-2-methyl-5-(phosphooxymethyl)pyrimidine | system | 2.7.1.49 | LAR_0969 or LAR_1205 | -
ATP:4-amino-2-methyl-5-phosphomethylpyrimidine phosphotransferase | ATP + 4-Amino-2-methyl-5-(phosphooxymethyl)pyrimidine <-> ADP + 4-Amino-5-hydroxymethyl-2-methylpyrimidine diphosphate | system | 2.7.4.7 | LAR_0969 or LAR_1205 | -
2-methyl-4-amino-5-hydroxymethylpyrimidine-diphosphate:4-methyl-5-(2-phosphoethyl)-thiazole 2-methyl-4-aminopyridine-5-methenyltransferase | 4-Methyl-5-(2-phosphooxyethyl)thiazole + 4-Amino-5-hydroxymethyl-2-methylpyrimidine diphosphate <-> Diphosphate + Thiamin monophosphate | system | 2.5.1.3 | LAR_0970 | -
Thiamin diphosphate phosphohydrolase | H2O + Thiamin diphosphate <-> Orthophosphate + Thiamin monophosphate | system | 3.6.1.15, 3.6.1.- | LAR_1101 | -
thiamin monophosphate phosphohydrolase | H2O + Thiamin monophosphate <-> Orthophosphate + Thiamine | system | 3.1.3.1, 3.1.3.2, 3.1.3.100 | LAR_1101 | -
ATP:thiamine diphosphotransferase | ATP + Thiamine <-> AMP + Thiamin diphosphate | system | 2.7.6.2 | LAR_1099 | -
ADP:thiamin-diphosphate phosphotransferase | ADP + Thiamin diphosphate <-> AMP + Thiamin triphosphate | system | 2.7.4.3 | LAR_1373 | -
2-methyl-4-amino-5-hydroxymethylpyrimidine-diphosphate:2-(2-carboxy-4-methylthiazol-5-yl)ethyl phosphate 2-methyl-4-aminopyrimidine-5-methenyltransferase | 4-Amino-5-hydroxymethyl-2-methylpyrimidine diphosphate + 2-(2-Carboxy-4-methylthiazol-5-yl)ethyl phosphate <-> CO2 + Diphosphate + Thiamin monophosphate | system | 2.5.1.3 | LAR_0970 | -
ATP:4-methyl-5-(2-hydroxyethyl)thiazole 2-phosphotransferase | ATP + 5-(2-Hydroxyethyl)-4-methylthiazole <-> ADP + 4-Methyl-5-(2-phosphooxyethyl)thiazole | system | 2.7.1.50 | LAR_0968 | -
1-Deoxy-D-xylulose-5-phosphate pyruvate-lyase (carboxylating) | Pyruvate + D-Glyceraldehyde 3-phosphate <-> CO2 + 1-Deoxy-D-xylulose 5-phosphate | system | 2.2.1.7 | LAR_0902 | -
ATP:[sulfur-carrier protein] adenylyltransferase | ATP + Sulfur-carrier protein <-> Diphosphate + Adenylyl-[sulfur-carrier protein] | system | 2.7.7.73, 2.7.7.80 | LAR_0940 | -
[enzyme]-S-sulfanyl-L-cysteine:adenylyl-[sulfur-carrier protein] sulfurtransferase | Reduced acceptor + [Enzyme]-S-sulfanylcysteine + Adenylyl-[sulfur-carrier protein] <-> AMP + Acceptor + [Enzyme]-cysteine + Thiocarboxy-[sulfur-carrier protein] | system | 2.8.1.4, 2.8.1.11 | LAR_0489 | -
L-cysteine:[enzyme]-cysteine sulfurtransferase | L-Cysteine + [Enzyme]-cysteine <-> L-Alanine + [Enzyme]-S-sulfanylcysteine | system | 2.8.1.7 | LAR_0488 or LAR_0583 | -

Subsystem: Thiamine metabolism